One subsystem of Gut microbiome atlas model msp_0777, a genome-scale metabolic model of Clostridiales bacterium RUG303 & RUG439 & RUG453 / Firmicutes bacterium CAG:129 (metagenomic species pangenome msp_0777): 6 reactions.
The model file names no subsystems; reactions are grouped by the subsystem or pathway that their identifiers have in BiGG, VMH, KEGG or MetaCyc, so a group may be only a fragment of its pathway.

reaction | equation | compartment | EC | gene rule | PMID
Formate:NAD+ oxidoreductase | NAD + Formate → NADH + CO2 | cytosol | 1.2.1.2 | - | -
glycine synthase | NAD + Glycine + Tetrahydrofolate ⇌ NADH + CO2 + NH3 + 5-10-Methylenetetrahydrofolate | cytosol | 2.1.2.10 | - | -
glycolaldehyde:NAD+ oxidoreductase | H2O + NAD + Glycolaldehyde → NADH + 2 H+ + Glycolate | cytosol | 1.2.1.21 | - | -
(S)-2-Hydroxy-acid:oxygen 2-oxidoreductase | O2 + Glycolate → H2O2 + Glyoxalate | cytosol | 1.1.3.15 | - | -
Glycolate:NADP+ oxidoreductase | NADPH + Glyoxalate + H+ → NADP + Glycolate | cytosol | 1.1.1.79, 1.1.1.26 | - | -
2-Phosphoglycolate phosphohydrolase | H2O + 2-Phosphoglycolate → Phosphate + H+ + Glycolate | cytosol | 3.1.3.18 | - | -

Subsystem: Glyoxylate and dicarboxylate metabolism